One subsystem of . (ModelSEED/MicrobiomeNotebooks), a genome-scale metabolic model of Lachnospira eligens ATCC 27750: 15 reactions and 20 genes.
The model file names no subsystems; reactions are grouped by the subsystem or pathway that their identifiers have in BiGG, VMH, KEGG or MetaCyc, so a group may be only a fragment of its pathway.

1. ATP:oxaloacetate carboxy-lyase (transphosphorylating;phosphoenolpyruvate-forming), EC 4.1.1.49
   ATP + Oxaloacetate => ADP + CO2 + Phosphoenolpyruvate  (cytosol)
   Genes: OIBLLI_01590

2. ATP:pyruvate 2-O-phosphotransferase, EC 2.7.1.40
   ADP + Phosphoenolpyruvate + H+ => ATP + Pyruvate  (cytosol)
   Genes: OIBLLI_01775

3. (S)-Lactate:NAD+ oxidoreductase, EC 1.1.1.27
   NAD + L-Lactate <=> NADH + Pyruvate + H+  (cytosol)
   Genes: OIBLLI_10805

4. pyruvate:thiamin diphosphate acetaldehydetransferase (decarboxylating), EC 1.2.4.1, 2.2.1.6, 4.1.1.1
   Pyruvate + TPP + H+ => CO2 + 2-Hydroxyethyl-ThPP  (cytosol)
   Genes: OIBLLI_00565 or OIBLLI_03605

5. 2-phospho-D-glycerate hydro-lyase (phosphoenolpyruvate-forming), EC 4.2.1.11
   2-Phospho-D-glycerate <=> H2O + Phosphoenolpyruvate  (cytosol)
   Genes: OIBLLI_00465

6. D-Glyceraldehyde-3-phosphate:NAD+ oxidoreductase(phosphorylating), EC 1.2.1.12, 1.2.1.59
   NAD + Phosphate + Glyceraldehyde3-phosphate <=> NADH + H+ + 1,3-Bisphospho-D-glycerate  (cytosol)
   Genes: OIBLLI_01485

7. ATP:3-phospho-D-glycerate 1-phosphotransferase, EC 2.7.2.3
   ATP + 3-Phosphoglycerate <=> ADP + 1,3-Bisphospho-D-glycerate  (cytosol)
   Genes: OIBLLI_01490

8. D-glyceraldehyde-3-phosphate aldose-ketose-isomerase, EC 5.3.1.1
   Glyceraldehyde3-phosphate <=> Glycerone-phosphate  (cytosol)
   Genes: OIBLLI_01495

9. 2-Phospho-D-glycerate 2,3-phosphomutase, EC 5.4.2.1, 5.4.2.11, 5.4.2.12
   2-Phospho-D-glycerate <=> 3-Phosphoglycerate  (cytosol)
   Genes: OIBLLI_05605 or OIBLLI_05910 or OIBLLI_05605 or OIBLLI_01500

10. Ethanol:NAD+ oxidoreductase, EC 1.1.1.1, 1.1.1.71
   NAD + Ethanol <=> NADH + H+ + Acetaldehyde  (cytosol)
   Genes: OIBLLI_00005 or OIBLLI_05225 or OIBLLI_07380

11. Acetaldehyde:NAD+ oxidoreductase, EC 1.2.1.3, 1.2.1.5
   H2O + NAD + Acetaldehyde => NADH + Acetate + 2 H+  (cytosol)
   Genes: OIBLLI_05230

12. alpha-D-Glucose 1-phosphate 1,6-phosphomutase, EC 5.4.2.2, 5.4.2.5
   D-glucose-6-phosphate => Glucose-1-phosphate  (cytosol)
   Genes: OIBLLI_09450

13. D-glucose 1-epimerase, EC 5.1.3.3
   D-Glucose <=> beta-D-Glucose  (cytosol)
   Genes: OIBLLI_05235 or OIBLLI_13100

14. ATP:alpha-D-glucose 6-phosphotransferase, EC 2.7.1.1, 2.7.1.2
   ATP + ALPHA-D-GLUCOSE <=> ADP + H+ + 6-O-phosphonato-alpha-D-glucopyranose  (cytosol)
   Genes: OIBLLI_07650

15. phosphoglucose mutase, EC 5.4.2.2
   6-O-phosphonato-alpha-D-glucopyranose => Glucose-1-phosphate  (cytosol)
   Genes: OIBLLI_09450

Genes: OIBLLI_01590, OIBLLI_01775, OIBLLI_01485, OIBLLI_05230, OIBLLI_10805, OIBLLI_01495, OIBLLI_01490, OIBLLI_05605, OIBLLI_05910, OIBLLI_01500, OIBLLI_00005, OIBLLI_05225, OIBLLI_07380, OIBLLI_00565, OIBLLI_03605, OIBLLI_00465, OIBLLI_09450, OIBLLI_05235, OIBLLI_13100, OIBLLI_07650

Subsystem: Glycolysis / Gluconeogenesis